Nitrogen metabolism in Gardnerella vaginalis ATCC 14018 = JCM 11026
Subsystem of 585528.11 (emmamglass/bacterialvaginosis_interactions), a genome-scale metabolic model of Gardnerella vaginalis ATCC 14018 = JCM 11026. It holds 3 reactions and 5 genes.
The model file names no subsystems; reactions are grouped by the subsystem or pathway that their identifiers have in BiGG, VMH, KEGG or MetaCyc, so a group may be only a fragment of its pathway.
Identifiers like cyp:PCC8801_1785 are KEGG genes, often of other species, which seem to stand in for this genome's matching genes.

1. reduced ferredoxin:dinitrogen oxidoreductase (ATP-hydrolysing), EC 1.18.6.1
   N2 + 8 Reducedferredoxin + 16 H2O + 16 ATP ⇌ 8 Oxidizedferredoxin + H2 + 16 ADP + 16 Phosphate + 2 NH3 + 6 H+  (cytosol)
   Genes: cyp:PCC8801_1785

2. ammonium-hydroxide:NADP+ oxidoreductase, EC 1.7.1.4
   Nitrite + 3 NADH + 4 H+ → NH4OH + H2O + 3 NAD  (cytosol)
   Genes: mah:MEALZ_2286

3. ATP:carbamate phosphotransferase, EC 2.7.2.2
   Carbamate + ATP ⇌ ADP + Carbamoylphosphate  (cytosol)
   Genes: gvg:HMPREF0421_20757 or haxi:HAALTHF_04080n or gvg:HMPREF0421_20758